Lactobacillus parabuchneri strain FAM21834 (Tjmoutinho/Lactobacillus): Glycolysis / Gluconeogenesis
Organism: Lentilactobacillus parabuchneri
21 reactions and 32 genes.
The model file names no subsystems; reactions are grouped by the subsystem or pathway that their identifiers have in BiGG, VMH, KEGG or MetaCyc, so a group may be only a fragment of its pathway.

reaction | equation | compartment | EC | gene rule | PMID
rxn00519_c: ITP:oxaloacetate carboxy-lyase (adding ITP; phosphoenolpyruvate-forming) | Oxaloacetate + ITP ⇌ CO2 + Phosphoenolpyruvate + IDP | cytosol | 4.1.1.32 | 152331_._20_._peg_._2247 or 152331_._20_._peg_._2248 | -
rxn00148_c: ATP:pyruvate 2-O-phosphotransferase | ATP + Pyruvate ⇌ ADP + Phosphoenolpyruvate + H+ | cytosol | 2.7.1.40 | 152331_._20_._peg_._2365 | -
rxn00459_c: 2-phospho-D-glycerate hydro-lyase (phosphoenolpyruvate-forming) | 2-Phospho-D-glycerate ⇌ H2O + Phosphoenolpyruvate | cytosol | 4.2.1.11 | 152331_._20_._peg_._2001 | -
rxn03482_c: Salicin 6-phosphate glucohydrolase | H2O + Salicin-6P → beta-D-Glucose 6-phosphate + Saligenin | cytosol | 3.2.1.86 | 152331_._20_._peg_._2606 or 152331_._20_._peg_._2606 | -
rxn02380_c: beta-D-Glucose 6-phosphate ketol-isomerase | beta-D-Glucose 6-phosphate ⇌ D-fructose-6-phosphate | cytosol | 5.3.1.9 | 152331_._20_._peg_._1188 | -
rxn01169_c: ATP:beta-D-glucose 6-phosphotransferase | ATP + beta-D-Glucose ⇌ ADP + H+ + beta-D-Glucose 6-phosphate | cytosol | 2.7.1.1, 2.7.1.2 | 152331_._20_._peg_._2216 | -
rxn01977_c: alpha-D-Glucose 6-phosphate ketol-isomerase | D-glucose-6-phosphate ⇌ beta-D-Glucose 6-phosphate | cytosol | 5.1.3.15, 5.3.1.9 | 152331_._20_._peg_._1188 | -
rxn00781_c: D-Glyceraldehyde-3-phosphate:NAD+ oxidoreductase(phosphorylating) | NAD + Phosphate + Glyceraldehyde3-phosphate ⇌ NADH + H+ + 1,3-Bisphospho-D-glycerate | cytosol | 1.2.1.12, 1.2.1.59 | 152331_._20_._peg_._1352 or 152331_._20_._peg_._1998 | -
rxn01100_c: ATP:3-phospho-D-glycerate 1-phosphotransferase | ATP + 3-Phosphoglycerate ⇌ ADP + 1,3-Bisphospho-D-glycerate | cytosol | 2.7.2.3 | 152331_._20_._peg_._1999 | -
rxn00305_c: GTP:oxaloacetate carboxy-lyase (adding GTP;phosphoenolpyruvate-forming) | Oxaloacetate + GTP → CO2 + GDP + Phosphoenolpyruvate | cytosol | 4.1.1.32 | 152331_._20_._peg_._2247 or 152331_._20_._peg_._2248 | -
rxn00499_c: (S)-Lactate:NAD+ oxidoreductase | NAD + L-Lactate ⇌ NADH + Pyruvate + H+ | cytosol | 1.1.1.27 | (152331_._20_._peg_._1819 or 152331_._20_._peg_._610 or 152331_._20_._peg_._614) or (152331_._20_._peg_._1819 or 152331_._20_._peg_._610 or 152331_._20_._peg_._614) | -
rxn00011_c: pyruvate:thiamin diphosphate acetaldehydetransferase (decarboxylating) | Pyruvate + TPP + H+ → CO2 + 2-Hydroxyethyl-ThPP | cytosol | 1.2.4.1, 2.2.1.6, 4.1.1.1 | 152331_._20_._peg_._899 or (152331_._20_._peg_._143 and 152331_._20_._peg_._144) | -
rxn02342_c: 2-(alpha-Hydroxyethyl)thiamine diphosphate:lipoamide | Lipoamide + 2-Hydroxyethyl-ThPP ⇌ TPP + S-Acetyldihydrolipoamide | cytosol | 1.2.4.1 | 152331_._20_._peg_._143 and 152331_._20_._peg_._144 | -
rxn01871_c: acetyl-CoA:enzyme N6-(dihydrolipoyl)lysine S-acetyltransferase | Acetyl-CoA + Dihydrolipoamide ⇌ CoA + S-Acetyldihydrolipoamide | cytosol | 2.3.1.12 | 152331_._20_._peg_._142 | -
rxn00747_c: D-glyceraldehyde-3-phosphate aldose-ketose-isomerase | Glyceraldehyde3-phosphate ⇌ Glycerone-phosphate | cytosol | 5.3.1.1 | 152331_._20_._peg_._2000 | -
rxn00705_c: D-Glucose-1-phosphate:D-glucose-1-phosphate 6-phosphotransferase | 2 H+ + 2 Glucose-1-phosphate ⇌ D-Glucose + alpha-D-glucose-1,6-biphosphate | cytosol | 2.7.1.41 | 152331_._20_._peg_._241 or 152331_._20_._peg_._268 or 152331_._20_._peg_._889 | -
rxn01171_c: D-glucose 1-epimerase | D-Glucose ⇌ beta-D-Glucose | cytosol | 5.1.3.3 | 152331_._20_._peg_._2758 | -
rxn03481_c: Arbutin 6-phosphate glucohydrolase | H2O + Arbutin-6P → Quinol + beta-D-Glucose 6-phosphate | cytosol | 3.2.1.86 | 152331_._20_._peg_._2606 or 152331_._20_._peg_._2606 | -
rxn01106_c: 2-Phospho-D-glycerate 2,3-phosphomutase | 2-Phospho-D-glycerate ⇌ 3-Phosphoglycerate | cytosol | 5.4.2.1, 5.4.2.11, 5.4.2.12 | 152331_._20_._peg_._1910 or 152331_._20_._peg_._289 | -
rxn00543_c: Ethanol:NAD+ oxidoreductase | NAD + Ethanol ⇌ NADH + H+ + Acetaldehyde | cytosol | 1.1.1.1, 1.1.1.71 | (152331_._20_._peg_._1281 or 152331_._20_._peg_._1597 or 152331_._20_._peg_._1994 or 152331_._20_._peg_._2194 or 152331_._20_._peg_._64) or (152331_._20_._peg_._1281 or 152331_._20_._peg_._1597 or 152331_._20_._peg_._1994 or 152331_._20_._peg_._2194 or 152331_._20_._peg_._64) | -
rxn00704_c: alpha-D-Glucose 1-phosphate 1,6-phosphomutase | Glucose-1-phosphate ⇌ D-glucose-6-phosphate | cytosol | 5.4.2.2, 5.4.2.5 | 152331_._20_._peg_._1364 or (152331_._20_._peg_._2060 or 152331_._20_._peg_._2759) | -

Genes: 152331_._20_._peg_._143, 152331_._20_._peg_._144, 152331_._20_._peg_._2247, 152331_._20_._peg_._2248, 152331_._20_._peg_._2365, 152331_._20_._peg_._2606, 152331_._20_._peg_._1352, 152331_._20_._peg_._1998, 152331_._20_._peg_._1188, 152331_._20_._peg_._1819, 152331_._20_._peg_._610, 152331_._20_._peg_._614, 152331_._20_._peg_._2000, 152331_._20_._peg_._142, 152331_._20_._peg_._2216, 152331_._20_._peg_._241, 152331_._20_._peg_._268, 152331_._20_._peg_._889, 152331_._20_._peg_._1999, 152331_._20_._peg_._1910, 152331_._20_._peg_._289, 152331_._20_._peg_._1281, 152331_._20_._peg_._1597, 152331_._20_._peg_._1994, 152331_._20_._peg_._2194, 152331_._20_._peg_._64, 152331_._20_._peg_._899, 152331_._20_._peg_._2001, 152331_._20_._peg_._1364, 152331_._20_._peg_._2060, 152331_._20_._peg_._2759, 152331_._20_._peg_._2758